bin_001 (David-Lee86/min-com-choc): aerobic respiration II (cytochrome c) (yeast)
Organism: an organism or community that the file does not name
4 reactions and 4 genes.

reaction | equation | compartment | EC | gene rule | PMID
NADH dehydrogenase (ubiquinone-8 ) | a ubiquinone + NADH + H+ -> a ubiquinol + NAD+ | cytosol | - | - | -
1.10.2.2-RXN | a ubiquinol [cytosol] + 2 an oxidized c-type cytochrome [extracellular] -> 2 H+ [extracellular] + a ubiquinone [cytosol] + 2 a reduced c-type cytochrome [extracellular] | several | - | bin_001_contig9_31218_31814_+ | -
CYTOCHROME-C-OXIDASE-RXN | 8 H+ [cytosol] + dioxygen [cytosol] + 4 a reduced c-type cytochrome [extracellular] -> 4 H+ [extracellular] + 2 H2O [cytosol] + 4 an oxidized c-type cytochrome [extracellular] | several | - | bin_001_contig9_323837_325057_+ | -
succinate dehydrogenase (irreversible) | a ubiquinone + succinate -> a ubiquinol + fumarate | cytosol | - | (bin_001_contig22_23140_23934_-) or (bin_001_contig22_23998_25806_-) | -

Genes: bin_001_contig9_323837_325057_+, bin_001_contig9_31218_31814_+, bin_001_contig22_23140_23934_-, bin_001_contig22_23998_25806_-